BiGGr 562_30373: genome-scale metabolic model of Escherichia coli (genome 562.30373)
A strain model in the BiGGr repository.

The model has 2732 reactions, 1939 metabolites and 1485 genes. Metabolites by compartment: cytosol 1130, periplasm 467, extracellular space 342.
The model file names no subsystems; reactions are grouped by the subsystem or pathway that their identifiers have in BiGG, VMH, KEGG or MetaCyc, so a group may be only a fragment of its pathway.

Subsystems (reactions, genes):
- Reactions with no subsystem: 579, 252
- Exchange and demand reactions: 337, 0
- Transport, Inner Membrane: 301, 268
- Transport, Outer Membrane Porin: 268, 8
- Alternate Carbon Metabolism: 208, 196
- Cofactor and Prosthetic Group Biosynthesis: 145, 132
- Transport: 132, 100
- Nucleotide Salvage Pathway: 128, 82
- Inorganic Ion Transport and Metabolism: 68, 68
- Cell Envelope Biosynthesis: 54, 40
- Oxidative Phosphorylation: 49, 94
- Glycerophospholipid metabolism: 39, 11
- Transport, Outer Membrane: 39, 19
- Arginine and proline metabolism: 38, 39
- Membrane Lipid Metabolism: 29, 10
- Purine and Pyrimidine Biosynthesis: 26, 21
- Tyrosine, Tryptophan, and Phenylalanine Metabolism: 24, 24
- Lipopolysaccharide Biosynthesis / Recycling: 22, 23
- Threonine and Lysine Metabolism: 19, 25
- Glycolysis / Gluconeogenesis: 18, 32
- Glycine and Serine Metabolism: 18, 19
- Valine, leucine, and isoleucine metabolism: 16, 16
- Nitrogen metabolism: 14, 12
- Methionine Metabolism: 14, 10
- Citric Acid Cycle: 12, 21
- Cysteine Metabolism: 12, 20
- Pentose phosphate pathway: 12, 13
- Nucleotide Metabolism: 9, 9
- Pyruvate metabolism: 9, 34
- Methylglyoxal Metabolism: 9, 10
- Alanine and Aspartate Metabolism: 8, 12
- Histidine metabolism: 8, 9
- Metabolite Repair: 8, 2
- Anaplerotic Reactions: 7, 9
- Folate Metabolism: 7, 8
- Cofactor and Prosthetic Group Metabolism: 5, 7
- Glyoxylate Metabolism: 5, 4
- Murein Recycling: 5, 5
- Glutamate metabolism: 4, 6
- Purine metabolism: 3, 2
- Amino Acid Metabolism: 2, 2
- Carbohydrates and related molecules: 2, 4
- Alternate Carbon: 2, 1
- Inorganic polyphosphates metabolism: 1, 3
- Vitamins & Cofactor Biosynthesis: 1, 1
- Nicotinate and nicotinamide metabolism: 1, 2
- Cell Wall/Membrane/Envelope Metabolism: 1, 1
- Folate biosynthesis: 1, 1
- Nucleotides and nucleic acids: 1, 0
- Carbohydrate Metabolism: 1, 1
- Pyrimidine metabolism: 1, 2
- Glycine, serine and threonine metabolism: 1, 1
- Alternate Carbon and Nitrogen source, Amines and Polyamines Metabolism: 1, 1
- Galactose metabolism: 1, 1
- Amino acids and related molecules: 1, 1
- ROS Detoxification: 1, 2
- Other Amino Acid Metabolism: 1, 1
- Biomass and maintenance functions: 1, 0
- Benzoate degradation: 1, 1
- Glutathione metabolism: 1, 1
- Vitamin B6 metabolism: 1, 1

Biomass reaction Biomass reaction: 0.000223 (6R)-10-formyltetrahydrofolate(2-) [cytosol] + 2.6e-05 di-mu-sulfido-diiron(2+) [cytosol] + 0.000223 3-(all-trans-octaprenyl)benzene-1,2-diol [cytosol] + 0.00026 tetra-mu3-sulfido-tetrairon(2+) [cytosol] + 0.513689 L-alanine [cytosol] + 0.000223 (S)-S-adenosyl-L-methionine [cytosol] + 0.295792 L-argininium(1+) [cytosol] + 0.241055 L-asparagine [cytosol] + 0.241055 L-aspartate(1-) [cytosol] + 75.5522 ATP(4-) [cytosol] + 2e-06 biotinate [cytosol] + 0.005205 calcium(2+) [cytosol] + 0.005205 chloride [cytosol] + 0.000576 coenzyme A(4-) [cytosol] + 2.5e-05 cobalt(2+) [cytosol] + 0.133508 CTP(4-) [cytosol] + 0.000709 copper(2+) [cytosol] + 0.09158 L-cysteine zwitterion [cytosol] + 0.026166 dATP(4-) [cytosol] + 0.027017 dCTP(4-) [cytosol] + 0.027017 dGTP(4-) [cytosol] + 0.026166 dTTP(4-) [cytosol] + 0.000223 Flavin adenine dinucleotide oxidized [cytosol] + 0.006715 iron(2+) [cytosol] + 0.007808 iron(3+) [cytosol] + 0.26316 L-glutamine [cytosol] + 0.26316 L-glutamate(1-) [cytosol] + 0.612638 glycine [cytosol] + 0.215096 GTP(4-) [cytosol] + 70.0288 water [cytosol] + 0.094738 L-histidine zwitterion [cytosol] + 0.290529 L-isoleucine zwitterion [cytosol] + 0.195193 potassium(1+) [cytosol] + 0.019456 (KDO)2-lipid IVA(6-) [extracellular space] + 0.450531 L-leucine zwitterion [cytosol] + 0.343161 L-lysinium(1+) [cytosol] + 0.153686 L-methionine [cytosol] + 0.008675 magnesium(2+) [cytosol] + 0.000223 (6R)-5,10-methylenetetrahydrofolate(2-) [cytosol] + 0.000691 manganese(2+) [cytosol] + 7e-06 molybdate [cytosol] + 0.013894 Two disacharide linked murein units, pentapeptide crosslinked tetrapeptide (A2pm->D-ala) (middle of chain) [periplasm] + 0.001831 NAD(1-) [cytosol] + 0.000447 NADP(3-) [cytosol] + 0.013013 ammonium [cytosol] + 0.000323 nickel(2+) [cytosol] + 0.063814 1,2-dihexadecanoyl-sn-glycero-3-phosphoethanolamine zwitterion [periplasm] + 0.075214 Phosphatidylethanolamine (dihexadec-9enoyl, n-C16:1) [periplasm] + 0.185265 L-phenylalanine zwitterion [cytosol] + 0.000223 ferroheme b(2-) [cytosol] + 0.221055 L-proline [cytosol] + 0.000223 pyridoxal 5'-phosphate(2-) [cytosol] + 0.000223 riboflavin [cytosol] + 0.215792 L-serine [cytosol] + 0.000223 siroheme(8-) [cytosol] + 0.004338 sulfate [cytosol] + 9.8e-05 succinyl-CoA(5-) [cytosol] + 0.000223 (6S)-5,6,7,8-tetrahydrofolate(2-) [cytosol] + 0.000223 thiamine(1+) diphosphate(3-) [cytosol] + 0.253687 L-threonine zwitterion [cytosol] + 0.056843 L-tryptophan zwitterion [cytosol] + 0.137896 L-tyrosine [cytosol] + 5.5e-05 ditrans,polycis-undecaprenyl diphosphate(3-) [cytosol] + 0.144104 UTP(4-) [cytosol] + 0.423162 L-valine zwitterion [cytosol] + 0.000341 zinc(2+) [cytosol] => 75.3772 ADP(3-) [cytosol] + 75.3772 hydron [cytosol] + 75.3732 hydrogenphosphate [cytosol] + 0.773903 diphosphate(3-) [cytosol]

Biomass reaction Biomass reaction: 0.000223 (6R)-10-formyltetrahydrofolate(2-) [cytosol] + 0.000223 2-demethylmenaquinol-8 [cytosol] + 2.5e-05 di-mu-sulfido-diiron(2+) [cytosol] + 0.000248 tetra-mu3-sulfido-tetrairon(2+) [cytosol] + 0.000223 5-Methyltetrahydrofolate [cytosol] + 0.000279 acetyl-CoA(4-) [cytosol] + 0.000223 cobamamide [cytosol] + 0.499149 L-alanine [cytosol] + 0.000223 (S)-S-adenosyl-L-methionine [cytosol] + 0.28742 L-argininium(1+) [cytosol] + 0.234232 L-asparagine [cytosol] + 0.234232 L-aspartate(1-) [cytosol] + 75.5522 ATP(4-) [cytosol] + 2e-06 biotinate [cytosol] + 0.004952 calcium(2+) [cytosol] + 0.000223 chorismate(2-) [cytosol] + 0.004952 chloride [cytosol] + 0.002944 Cardiolipin (tetrahexadecanoyl, n-C16:0) [periplasm] + 0.00229 Cardiolipin (tetrahexadec-9-enoyl, n-C16:1) [periplasm] + 0.00118 Cardiolipin (tetraoctadec-11-enoyl, n-C18:1) [periplasm] + 0.000168 coenzyme A(4-) [cytosol] + 2.4e-05 cobalt(2+) [cytosol] + 0.008151 Core oligosaccharide lipid A [extracellular space] + 0.129799 CTP(4-) [cytosol] + 0.000674 copper(2+) [cytosol] + 0.088988 L-cysteine zwitterion [cytosol] + 0.024805 dATP(4-) [cytosol] + 0.025612 dCTP(4-) [cytosol] + 0.025612 dGTP(4-) [cytosol] + 0.024805 dTTP(4-) [cytosol] + 0.000223 enterobactin [cytosol] + 0.000223 Flavin adenine dinucleotide oxidized [cytosol] + 0.006388 iron(2+) [cytosol] + 0.007428 iron(3+) [cytosol] + 0.255712 L-glutamine [cytosol] + 0.255712 L-glutamate(1-) [cytosol] + 0.595297 glycine [cytosol] + 0.154187 Glycogen [cytosol] + 0.000223 glutathionate(1-) [cytosol] + 0.209121 GTP(4-) [cytosol] + 70.0288 water [cytosol] + 0.000223 ferroheme o(2-) [cytosol] + 0.092056 L-histidine zwitterion [cytosol] + 0.282306 L-isoleucine zwitterion [cytosol] + 0.18569 potassium(1+) [cytosol] + 0.437778 L-leucine zwitterion [cytosol] + 3e-06 Lipoate (protein bound) [cytosol] + 0.333448 L-lysinium(1+) [cytosol] + 3.1e-05 malonyl-CoA(5-) [cytosol] + 0.149336 L-methionine [cytosol] + 0.008253 magnesium(2+) [cytosol] + 0.000223 (6R)-5,10-methylenetetrahydrofolate(2-) [cytosol] + 0.000658 manganese(2+) [cytosol] + 7e-06 molybdate [cytosol] + 7e-06 Molybdopterin cytosine dinucleotide [cytosol] + 7e-06 Molybdopterin guanine dinucleotide [cytosol] + 0.000223 menaquinol-8 [cytosol] + 0.001345 Two linked disacharide tripeptide murein units (uncrosslinked, middle of chain) [periplasm] + 0.000605 Two disacharide linked murein units, tripeptide crosslinked tetrapeptide (A2pm->D-ala) (middle of chain) [periplasm] + 0.005381 Two linked disacharide tetrapeptide murein units (uncrosslinked, middle of chain) [periplasm] + 0.005448 Two disacharide linked murein units, tetrapeptide corsslinked tetrapeptide (A2pm->D-ala) (middle of chain) [periplasm] + 0.000673 Three disacharide linked murein units (tetrapeptide crosslinked tetrapeptide (A2pm->D-ala) & tetrapeptide corsslinked tetrapeptide (A2pm->D-ala)) (middle of chain) [periplasm] + 0.001787 NAD(1-) [cytosol] + 4.5e-05 NADH(2-) [cytosol] + 0.000112 NADP(3-) [cytosol] + 0.000335 NADPH(4-) [cytosol] + 0.012379 ammonium [cytosol] + 0.000307 nickel(2+) [cytosol] + 0.044164 1,2-dihexadecanoyl-sn-glycero-3-phosphoethanolamine zwitterion [periplasm] + 0.03435 Phosphatidylethanolamine (dihexadec-9enoyl, n-C16:1) [periplasm] + 0.017704 Phosphatidylethanolamine (dioctadec-11-enoyl, n-C18:1) [periplasm] + 0.010599 Phosphatidylglycerol (dihexadecanoyl, n-C16:0) [periplasm] + 0.008244 Phosphatidylglycerol (dihexadec-9-enoyl, n-C16:1) [periplasm] + 0.004249 Phosphatidylglycerol (dioctadec-11-enoyl, n-C18:1) [periplasm] + 0.180021 L-phenylalanine zwitterion [cytosol] + 0.000223 ferroheme b(2-) [cytosol] + 0.214798 L-proline [cytosol] + 0.03327 1,4-butanediammonium [cytosol] + 0.000223 pyridoxal 5'-phosphate(2-) [cytosol] + 0.000223 ubiquinol-8 [cytosol] + 0.000223 riboflavin [cytosol] + 0.209684 L-serine [cytosol] + 0.000223 siroheme(8-) [cytosol] + 0.004126 sulfate [cytosol] + 0.006744 spermidine(3+) [cytosol] + 9.8e-05 succinyl-CoA(5-) [cytosol] + 0.000223 (6S)-5,6,7,8-tetrahydrofolate(2-) [cytosol] + 0.000223 thiamine(1+) diphosphate(3-) [cytosol] + 0.246506 L-threonine zwitterion [cytosol] + 0.055234 L-tryptophan zwitterion [cytosol] + 0.133993 L-tyrosine [cytosol] + 5.5e-05 ditrans,polycis-undecaprenyl diphosphate(3-) [cytosol] + 0.140101 UTP(4-) [cytosol] + 0.411184 L-valine zwitterion [cytosol] + 0.000324 zinc(2+) [cytosol] => 75.3772 ADP(3-) [cytosol] + 75.3772 hydron [cytosol] + 75.3732 hydrogenphosphate [cytosol] + 0.749831 diphosphate(3-) [cytosol]